# Cardiolipin Biosynthesis CL(a-15:0/a-17:0/25:0/25:0) (SMP0546397)

Organism: Bos taurus
Category: Metabolite Pathway / Metabolic
Propagated by homology from SMP0366709

## Summary
Cardiolipin (CL) is an important component of the inner mitochondrial membrane where it constitutes about 20% of the total lipid composition. It is essential for the optimal function of numerous enzymes that are involved in mitochondrial energy metabolism (Wikipedia). Cardiolipin biosynthesis occurs mainly in the mitochondria, but there also exists an alternative synthesis route for CDP-diacylglycerol that takes place in the endoplasmic reticulum. This second route may supplement this pathway. All membrane-localized enzymes are coloured dark green in the image. First, dihydroxyacetone phosphate (or glycerone phosphate) from glycolysis is used by the cytosolic enzyme glycerol-3-phosphate dehydrogenase [NAD(+)] to synthesize sn-glycerol 3-phosphate. Second, the mitochondrial outer membrane enzyme glycerol-3-phosphate acyltransferase esterifies an acyl-group to the sn-1 position of sn-glycerol 3-phosphate to form 1-acyl-sn-glycerol 3-phosphate (lysophosphatidic acid or LPA). Third, the enzyme 1-acyl-sn-glycerol-3-phosphate acyltransferase converts LPA into phosphatidic acid (PA or 1,2-diacyl-sn-glycerol 3-phosphate) by esterifying an acyl-group to the sn-2 position of the glycerol backbone. PA is then transferred to the inner mitochondrial membrane to continue cardiolipin synthesis. Fourth, magnesium-dependent phosphatidate cytidylyltransferase catalyzes the conversion of PA into CDP-diacylglycerol. Fifth, CDP-diacylglycerol--glycerol-3-phosphate 3-phosphatidyltransferase synthesizes phosphatidylglycerophosphate (PGP). Sixth, phosphatidylglycerophosphatase and protein-tyrosine phosphatase dephosphorylates PGP to form phosphatidylglycerol (PG). Last, cardiolipin synthase catalyzes the synthesis of cardiolipin by transferring a phosphatidyl group from a second CDP-diacylglycerol to PG. It requires a divalent metal cation cofactor.

## Reactions among these elements
1. Dihydroxyacetone phosphate + NADH => Glycerol 3-phosphate + NAD; catalysed by Glycerol-3-phosphate dehydrogenase [NAD(+)], cytoplasmic (GPD1)

## Proteins
Glycerol-3-phosphate dehydrogenase [NAD(+)], cytoplasmic (GPD1, Q5EA88); Glycerol-3-phosphate dehydrogenase [NAD(+)], cytoplasmic (GPD1, Q2HJE6); Phosphatidate cytidylyltransferase 2 (CDS2, A0JNC1); CDP-diacylglycerol--glycerol-3-phosphate 3-phosphatidyltransferase, mitochondrial (PGS1, Q2KJ28); Glycerol-3-phosphate acyltransferase; 1-Acyl-sn-glycerol-3-phosphate acyltransferase epsilon; Phosphatidylglycerophosphatase and protein-tyrosine phosphatase 1; Cardiolipin synthase

## Genes in the diagram
GPAM, AGPAT4, PTPMT1, CRLS1

## Metabolites
Anteisoheptadecanoyl-CoA; Anteisopentadecanoyl-CoA; CDP-DG(25:0/25:0); CDP-DG(a-15:0/a-17:0); Coenzyme A; Cytidine monophosphate; Cytidine triphosphate; Dihydroxyacetone phosphate; Glycerol 3-phosphate; Hydrogen Ion; NAD; NADH; PG(16:0/16:0); Phosphate; Pyrophosphate; Water

## References
PMID 16305752, PMID 16276094, PMID 19393038